Transport, periplasmatic in Shigella flexneri 2850 71 (part 2 of 5)
Subsystem of AGORA2 Shigella flexneri 2850 71, a genome-scale metabolic model of Shigella flexneri 2850 71, version 2.01. It holds 1037 reactions.

reaction | equation | compartment | EC | gene rule | PMID
Glucuronate transport in via proton symport N-(4-Hydroxyphenyl)Propanamide Glucuronide (AM5 Glucuronide), periplasmatic | N-(4-Hydroxyphenyl)Propanamide Glucuronide (AM5 Glucuronide) [periplasm] + proton [periplasm] → N-(4-Hydroxyphenyl)Propanamide Glucuronide (AM5 Glucuronide) [cytosol] + proton [cytosol] | several | - | - | -
beta-glucuronidase reaction product export N-(4-Hydroxyphenyl)Propanamide (AM5), periplasmatic | N-(4-Hydroxyphenyl)Propanamide (AM5) [cytosol] → N-(4-Hydroxyphenyl)Propanamide (AM5) [periplasm] | several | - | - | -
N-(4-Hydroxyphenyl)Propanamide (AM5) diffusion extracellular to periplasm | N-(4-Hydroxyphenyl)Propanamide (AM5) [extracellular space] ⇌ N-(4-Hydroxyphenyl)Propanamide (AM5) [periplasm] | several | - | - | -
Desmethylnoralfentanil Glucuronide (AM6 Glucuronide) diffusion extracellular to periplasm | Desmethylnoralfentanil Glucuronide (AM6 Glucuronide) [extracellular space] ⇌ Desmethylnoralfentanil Glucuronide (AM6 Glucuronide) [periplasm] | several | - | - | -
Glucuronate transport in via proton symport Desmethylnoralfentanil Glucuronide (AM6 Glucuronide), periplasmatic | Desmethylnoralfentanil Glucuronide (AM6 Glucuronide) [periplasm] + proton [periplasm] → Desmethylnoralfentanil Glucuronide (AM6 Glucuronide) [cytosol] + proton [cytosol] | several | - | - | -
beta-glucuronidase reaction product export Desmethylnoralfentanil (AM6), periplasmatic | Desmethylnoralfentanil (AM6) [cytosol] → Desmethylnoralfentanil (AM6) [periplasm] | several | - | - | -
Desmethylnoralfentanil (AM6) diffusion extracellular to periplasm | Desmethylnoralfentanil (AM6) [extracellular space] ⇌ Desmethylnoralfentanil (AM6) [periplasm] | several | - | - | -
Carboxylamiodarone Glucuronide (M19) diffusion extracellular to periplasm | Carboxylamiodarone Glucuronide (M19) [extracellular space] ⇌ Carboxylamiodarone Glucuronide (M19) [periplasm] | several | - | - | -
Glucuronate transport in via proton symport Carboxylamiodarone Glucuronide (M19), periplasmatic | Carboxylamiodarone Glucuronide (M19) [periplasm] + proton [periplasm] → Carboxylamiodarone Glucuronide (M19) [cytosol] + proton [cytosol] | several | - | - | -
beta-glucuronidase reaction product export Carboxylamiodarone (M12), periplasmatic | Carboxylamiodarone (M12) [cytosol] → Carboxylamiodarone (M12) [periplasm] | several | - | - | -
Carboxylamiodarone (M12) diffusion extracellular to periplasm | Carboxylamiodarone (M12) [extracellular space] ⇌ Carboxylamiodarone (M12) [periplasm] | several | - | - | -
Amiodarone Glucuronide (M16) diffusion extracellular to periplasm | Amiodarone Glucuronide (M16) [extracellular space] ⇌ Amiodarone Glucuronide (M16) [periplasm] | several | - | - | -
Glucuronate transport in via proton symport Amiodarone Glucuronide (M16), periplasmatic | Amiodarone Glucuronide (M16) [periplasm] + proton [periplasm] → Amiodarone Glucuronide (M16) [cytosol] + proton [cytosol] | several | - | - | -
beta-glucuronidase reaction product export Amiodarone, periplasmatic | Amiodarone [cytosol] → Amiodarone [periplasm] | several | - | - | -
Amiodarone diffusion extracellular to periplasm | Amiodarone [extracellular space] ⇌ Amiodarone [periplasm] | several | - | - | -
Amantadine M6 Glucuronide diffusion extracellular to periplasm | Amantadine M6 Glucuronide [extracellular space] ⇌ Amantadine M6 Glucuronide [periplasm] | several | - | - | -
Glucuronate transport in via proton symport Amantadine M6 Glucuronide, periplasmatic | Amantadine M6 Glucuronide [periplasm] + proton [periplasm] → Amantadine M6 Glucuronide [cytosol] + proton [cytosol] | several | - | - | -
beta-glucuronidase reaction product export Oxidation Product Of M3 M6, periplasmatic | Oxidation Product Of M3 M6 [cytosol] → Oxidation Product Of M3 M6 [periplasm] | several | - | - | -
Oxidation Product Of M3 M6 diffusion extracellular to periplasm | Oxidation Product Of M3 M6 [extracellular space] ⇌ Oxidation Product Of M3 M6 [periplasm] | several | - | - | -
4-Aminobenzoylglycine Glucuronide diffusion extracellular to periplasm | 4-Aminobenzoylglycine Glucuronide [extracellular space] ⇌ 4-Aminobenzoylglycine Glucuronide [periplasm] | several | - | - | -
Glucuronate transport in via proton symport 4-Aminobenzoylglycine Glucuronide, periplasmatic | 4-Aminobenzoylglycine Glucuronide [periplasm] + proton [periplasm] → 4-Aminobenzoylglycine Glucuronide [cytosol] + proton [cytosol] | several | - | - | -
beta-glucuronidase reaction product export 4-Aminobenzoylglycine, periplasmatic | 4-Aminobenzoylglycine [cytosol] → 4-Aminobenzoylglycine [periplasm] | several | - | - | -
4-Aminobenzoylglycine diffusion extracellular to periplasm | 4-Aminobenzoylglycine [extracellular space] ⇌ 4-Aminobenzoylglycine [periplasm] | several | - | - | -
L-arabinose diffusion extracellular to periplasm | L-arabinose [extracellular space] ⇌ L-arabinose [periplasm] | several | - | - | -
L-arabinose transport via ABC system, periplasmatic | L-arabinose [periplasm] + ATP [cytosol] + Water [cytosol] → ADP [cytosol] + L-arabinose [cytosol] + proton [cytosol] + hydrogenphosphate [cytosol] | several | 3.6.3.17 | - | -
Arbutin diffusion extracellular to periplasm | Arbutin [extracellular space] ⇌ Arbutin [periplasm] | several | - | - | -
arbutin transport via PEP:Pyr PTS, periplasmatic | Arbutin [periplasm] + Phosphoenolpyruvate [cytosol] → Arbutin 6-phosphate [cytosol] + Pyruvate [cytosol] | several | - | - | -
L-arginine diffusion extracellular to periplasm | L-arginine [extracellular space] ⇌ L-arginine [periplasm] | several | - | - | -
Y+Lat2 Utilized Transport, periplasmatic | L-arginine [periplasm] + Ornithine [cytosol] ⇌ L-arginine [cytosol] + Ornithine [periplasm] | several | - | - | -
ornithine transport via ABC system, periplasmatic | ATP [cytosol] + Water [cytosol] + Ornithine [periplasm] → ADP [cytosol] + proton [cytosol] + Ornithine [cytosol] + hydrogenphosphate [cytosol] | several | 3.6.3.21 | - | -
putrescine/ornithine antiporter, periplasmatic | Ornithine [cytosol] + Putrescine [periplasm] ⇌ Ornithine [periplasm] + Putrescine [cytosol] | several | - | - | -
Ornithine diffusion extracellular to periplasm | Ornithine [extracellular space] ⇌ Ornithine [periplasm] | several | - | - | -
arsenite diffusion extracellular to periplasm | arsenite [extracellular space] ⇌ arsenite [periplasm] | several | - | - | -
arsenite transport via diffusion, periplasmatic | arsenite [periplasm] ⇌ arsenite [cytosol] | several | - | - | -
arsenate diffusion extracellular to periplasm | arsenate [extracellular space] ⇌ arsenate [periplasm] | several | - | - | -
Arsenate transport via permease, periplasmatic | arsenate [periplasm] ⇌ arsenate [cytosol] | several | - | - | -
L-aspartate diffusion extracellular to periplasm | L-aspartate [extracellular space] ⇌ L-aspartate [periplasm] | several | - | - | -
L-aspartate transport via ABC system, periplasmatic | L-aspartate [periplasm] + ATP [cytosol] + Water [cytosol] → ADP [cytosol] + L-aspartate [cytosol] + proton [cytosol] + hydrogenphosphate [cytosol] | several | 3.6.3.21 | - | -
Aspartate transport via proton symport (2 H) irreversible, periplasmatic | L-aspartate [periplasm] + 2 proton [periplasm] → L-aspartate [cytosol] + 2 proton [cytosol] | several | - | - | -
L-asparate transport via proton symport (3 H), periplasmatic | L-aspartate [periplasm] + 3 proton [periplasm] → L-aspartate [cytosol] + 3 proton [cytosol] | several | - | - | -
L-aspartate transport in via proton symport, periplasmatic | L-aspartate [periplasm] + proton [periplasm] → L-aspartate [cytosol] + proton [cytosol] | several | - | - | -
beta-glucuronidase reaction product export atorvastatin-acid, periplasmatic | atorvastatin-acid [cytosol] → atorvastatin-acid [periplasm] | several | - | - | -
atorvastatin-acid diffusion extracellular to periplasm | atorvastatin-acid [extracellular space] ⇌ atorvastatin-acid [periplasm] | several | - | - | -
atorvastatin-acyl-glucuronide / G2 diffusion extracellular to periplasm | atorvastatin-acyl-glucuronide / G2 [extracellular space] ⇌ atorvastatin-acyl-glucuronide / G2 [periplasm] | several | - | - | -
Glucuronate transport in via proton symport atorvastatin-acyl-glucuronide / G2, periplasmatic | atorvastatin-acyl-glucuronide / G2 [periplasm] + proton [periplasm] → atorvastatin-acyl-glucuronide / G2 [cytosol] + proton [cytosol] | several | - | - | -
atorvastatin-ether-glucuronide -G1 diffusion extracellular to periplasm | atorvastatin-ether-glucuronide -G1 [extracellular space] ⇌ atorvastatin-ether-glucuronide -G1 [periplasm] | several | - | - | -
Glucuronate transport in via proton symport atorvastatin-ether-glucuronide -G1, periplasmatic | atorvastatin-ether-glucuronide -G1 [periplasm] + proton [periplasm] → atorvastatin-ether-glucuronide -G1 [cytosol] + proton [cytosol] | several | - | - | -
atorvastatin-lactone-ether-glucuronide / G3 diffusion extracellular to periplasm | atorvastatin-lactone-ether-glucuronide / G3 [extracellular space] ⇌ atorvastatin-lactone-ether-glucuronide / G3 [periplasm] | several | - | - | -
Glucuronate transport in via proton symport atorvastatin-lactone-ether-glucuronide / G3, periplasmatic | atorvastatin-lactone-ether-glucuronide / G3 [periplasm] + proton [periplasm] → atorvastatin-lactone-ether-glucuronide / G3 [cytosol] + proton [cytosol] | several | - | - | -
beta-glucuronidase reaction product export atorvastatin-lactone, periplasmatic | atorvastatin-lactone [cytosol] → atorvastatin-lactone [periplasm] | several | - | - | -
atorvastatin-lactone diffusion extracellular to periplasm | atorvastatin-lactone [extracellular space] ⇌ atorvastatin-lactone [periplasm] | several | - | - | -
Bis-(P-Hydroxy-Phenyl)-Pyridyl-2-Methane Glucuronide diffusion extracellular to periplasm | Bis-(P-Hydroxy-Phenyl)-Pyridyl-2-Methane Glucuronide [extracellular space] ⇌ Bis-(P-Hydroxy-Phenyl)-Pyridyl-2-Methane Glucuronide [periplasm] | several | - | - | -
Glucuronate transport in via proton symport Bis-(P-Hydroxy-Phenyl)-Pyridyl-2-Methane Glucuronide, periplasmatic | Bis-(P-Hydroxy-Phenyl)-Pyridyl-2-Methane Glucuronide [periplasm] + proton [periplasm] → Bis-(P-Hydroxy-Phenyl)-Pyridyl-2-Methane Glucuronide [cytosol] + proton [cytosol] | several | - | - | -
beta-glucuronidase reaction product export (Bis-(P-Hydroxyphenyl)-Pyridyl-2-Methane, periplasmatic | (Bis-(P-Hydroxyphenyl)-Pyridyl-2-Methane [cytosol] → (Bis-(P-Hydroxyphenyl)-Pyridyl-2-Methane [periplasm] | several | - | - | -
(Bis-(P-Hydroxyphenyl)-Pyridyl-2-Methane diffusion extracellular to periplasm | (Bis-(P-Hydroxyphenyl)-Pyridyl-2-Methane [extracellular space] ⇌ (Bis-(P-Hydroxyphenyl)-Pyridyl-2-Methane [periplasm] | several | - | - | -
beta-glucuronidase reaction product export BILR 355, periplasmatic | BILR 355 [cytosol] → BILR 355 [periplasm] | several | - | - | -
BILR 355 diffusion extracellular to periplasm | BILR 355 [extracellular space] ⇌ BILR 355 [periplasm] | several | - | - | -
BILR M10 diffusion extracellular to periplasm | BILR M10 [extracellular space] ⇌ BILR M10 [periplasm] | several | - | - | -
Glucuronate transport in via proton symport BILR M10, periplasmatic | BILR M10 [periplasm] + proton [periplasm] → BILR M10 [cytosol] + proton [cytosol] | several | - | - | -
BILR M12 diffusion extracellular to periplasm | BILR M12 [extracellular space] ⇌ BILR M12 [periplasm] | several | - | - | -
Glucuronate transport in via proton symport BILR M12, periplasmatic | BILR M12 [periplasm] + proton [periplasm] → BILR M12 [cytosol] + proton [cytosol] | several | - | - | -
beta-glucuronidase reaction product export BILR M14, periplasmatic | BILR M14 [cytosol] → BILR M14 [periplasm] | several | - | - | -
BILR M14 diffusion extracellular to periplasm | BILR M14 [extracellular space] ⇌ BILR M14 [periplasm] | several | - | - | -
BILR M15 diffusion extracellular to periplasm | BILR M15 [extracellular space] ⇌ BILR M15 [periplasm] | several | - | - | -
Glucuronate transport in via proton symport BILR M15, periplasmatic | BILR M15 [periplasm] + proton [periplasm] → BILR M15 [cytosol] + proton [cytosol] | several | - | - | -
BILR M16 diffusion extracellular to periplasm | BILR M16 [extracellular space] ⇌ BILR M16 [periplasm] | several | - | - | -
Glucuronate transport in via proton symport BILR M16, periplasmatic | BILR M16 [periplasm] + proton [periplasm] → BILR M16 [cytosol] + proton [cytosol] | several | - | - | -
beta-glucuronidase reaction product export BILR M7, periplasmatic | BILR M7 [cytosol] → BILR M7 [periplasm] | several | - | - | -
BILR M7 diffusion extracellular to periplasm | BILR M7 [extracellular space] ⇌ BILR M7 [periplasm] | several | - | - | -
Bosentan Glucuronide diffusion extracellular to periplasm | Bosentan Glucuronide [extracellular space] ⇌ Bosentan Glucuronide [periplasm] | several | - | - | -
Glucuronate transport in via proton symport Bosentan Glucuronide, periplasmatic | Bosentan Glucuronide [periplasm] + proton [periplasm] → Bosentan Glucuronide [cytosol] + proton [cytosol] | several | - | - | -
beta-glucuronidase reaction product export Bosentan, periplasmatic | Bosentan [cytosol] → Bosentan [periplasm] | several | - | - | -
Bosentan diffusion extracellular to periplasm | Bosentan [extracellular space] ⇌ Bosentan [periplasm] | several | - | - | -
Biotin diffusion extracellular to periplasm | Biotin [extracellular space] ⇌ Biotin [periplasm] | several | - | - | -
Biotin uptake via permease (reversible), periplasmatic | Biotin [periplasm] ⇌ Biotin [cytosol] | several | - | - | -
butanesulfonate diffusion extracellular to periplasm | butanesulfonate [extracellular space] ⇌ butanesulfonate [periplasm] | several | - | - | -
butanesulfonate transport via ABC system, periplasmatic | ATP [cytosol] + butanesulfonate [periplasm] + Water [cytosol] → ADP [cytosol] + butanesulfonate [cytosol] + proton [cytosol] + hydrogenphosphate [cytosol] | several | - | - | -
Benzamide transport via proton symport, periplasm | Benzamide [periplasm] + proton [periplasm] ⇌ Benzamide [cytosol] + proton [cytosol] | several | - | - | -
Benzoic Acid Glucuronide diffusion extracellular to periplasm | Benzoic Acid Glucuronide [extracellular space] ⇌ Benzoic Acid Glucuronide [periplasm] | several | - | - | -
Glucuronate transport in via proton symport Benzoic Acid Glucuronide, periplasmatic | Benzoic Acid Glucuronide [periplasm] + proton [periplasm] → Benzoic Acid Glucuronide [cytosol] + proton [cytosol] | several | - | - | -
beta-glucuronidase reaction product export Benzoate, periplasmatic | benzoate [cytosol] → benzoate [periplasm] | several | - | - | -
benzoate diffusion extracellular to periplasm | benzoate [extracellular space] ⇌ benzoate [periplasm] | several | - | - | -
calcium(2+) diffusion extracellular to periplasm | calcium(2+) [extracellular space] ⇌ calcium(2+) [periplasm] | several | 3.6.3.8 | - | -
Calcium transport via proton antiport, irreversible, periplasmatic | calcium(2+) [periplasm] + proton [cytosol] → calcium(2+) [cytosol] + proton [periplasm] | several | - | - | -
S-carboxy ibuprofen glucuronide diffusion extracellular to periplasm | S-carboxy ibuprofen glucuronide [extracellular space] ⇌ S-carboxy ibuprofen glucuronide [periplasm] | several | - | - | -
Glucuronate transport in via proton symport (in),S-carboxy ibuprofen glucuronide, periplasmatic | S-carboxy ibuprofen glucuronide [periplasm] + proton [periplasm] → S-carboxy ibuprofen glucuronide [cytosol] + proton [cytosol] | several | - | - | -
beta-glucuronidase reaction product export,S-carboxy ibuprofen, periplasmatic | S-carboxy ibuprofen [cytosol] → S-carboxy ibuprofen [periplasm] | several | - | - | -
S-carboxy ibuprofen diffusion extracellular to periplasm | S-carboxy ibuprofen [extracellular space] ⇌ S-carboxy ibuprofen [periplasm] | several | - | - | -
Cob(I)alamin diffusion extracellular to periplasm | Cob(I)alamin [extracellular space] ⇌ Cob(I)alamin [periplasm] | several | - | - | -
Cob(1)alamin transport via ABC system, periplasmatic | ATP [cytosol] + Cob(I)alamin [periplasm] + Water [cytosol] → ADP [cytosol] + Cob(I)alamin [cytosol] + proton [cytosol] + hydrogenphosphate [cytosol] | several | 3.6.3.33 | - | -
Cobalamin secretion, periplasmatic | Cob(I)alamin [cytosol] → Cob(I)alamin [periplasm] | several | - | - | -
Cob(II)alamin diffusion extracellular to periplasm | Cob(II)alamin [extracellular space] ⇌ Cob(II)alamin [periplasm] | several | - | - | -
Cob(II)alamin transport via ABC system, periplasmatic | ATP [cytosol] + Cob(II)alamin [periplasm] + Water [cytosol] → ADP [cytosol] + Cob(II)alamin [cytosol] + proton [cytosol] + hydrogenphosphate [cytosol] | several | - | - | -
Carbamazepine Glucuronide diffusion extracellular to periplasm | Carbamazepine Glucuronide [extracellular space] ⇌ Carbamazepine Glucuronide [periplasm] | several | - | - | -
Glucuronate transport in via proton symport Carbamazepine Glucuronide, periplasmatic | Carbamazepine Glucuronide [periplasm] + proton [periplasm] → Carbamazepine Glucuronide [cytosol] + proton [cytosol] | several | - | - | -
beta-glucuronidase reaction product export Carbamazepine, periplasmatic | Carbamazepine [cytosol] → Carbamazepine [periplasm] | several | - | - | -
Carbamazepine diffusion extracellular to periplasm | Carbamazepine [extracellular space] ⇌ Carbamazepine [periplasm] | several | - | - | -
cadmium transport out via ABC system, periplasmatic | ATP [cytosol] + Cadmium [cytosol] + Water [cytosol] → ADP [cytosol] + Cadmium [periplasm] + proton [cytosol] + hydrogenphosphate [cytosol] | several | - | - | -
Cadmium diffusion extracellular to periplasm | Cadmium [extracellular space] ⇌ Cadmium [periplasm] | several | - | - | -
CD6168 Glucuronide diffusion extracellular to periplasm | CD6168 Glucuronide [extracellular space] ⇌ CD6168 Glucuronide [periplasm] | several | - | - | -
Glucuronate transport in via proton symport CD6168 Glucuronide, periplasmatic | CD6168 Glucuronide [periplasm] + proton [periplasm] → CD6168 Glucuronide [cytosol] + proton [cytosol] | several | - | - | -
beta-glucuronidase reaction product export CD6168, periplasmatic | CD6168 [cytosol] → CD6168 [periplasm] | several | - | - | -
CD6168 diffusion extracellular to periplasm | CD6168 [extracellular space] ⇌ CD6168 [periplasm] | several | - | - | -
L-cysteinylglycine diffusion extracellular to periplasm | L-cysteinylglycine [extracellular space] ⇌ L-cysteinylglycine [periplasm] | several | - | - | -
L-cysteinylglycine transport via ABC system, periplasmatic | ATP [cytosol] + L-cysteinylglycine [periplasm] + Water [cytosol] → ADP [cytosol] + L-cysteinylglycine [cytosol] + proton [cytosol] + hydrogenphosphate [cytosol] | several | - | - | -
Chloramphenicol 3-Glucuronide diffusion extracellular to periplasm | Chloramphenicol 3-Glucuronide [extracellular space] ⇌ Chloramphenicol 3-Glucuronide [periplasm] | several | - | - | -
Glucuronate transport in via proton symport Chloramphenicol 3-Glucuronide, periplasmatic | Chloramphenicol 3-Glucuronide [periplasm] + proton [periplasm] → Chloramphenicol 3-Glucuronide [cytosol] + proton [cytosol] | several | - | - | -
beta-glucuronidase reaction product export Chloramphenicol, periplasmatic | Chloramphenicol [cytosol] → Chloramphenicol [periplasm] | several | - | - | -
Chloramphenicol diffusion extracellular to periplasm | Chloramphenicol [extracellular space] ⇌ Chloramphenicol [periplasm] | several | - | - | -
Citrate diffusion extracellular to periplasm | Citrate [extracellular space] ⇌ Citrate [periplasm] | several | - | - | -
Citrate transport via succinate antiport, periplasmatic | Citrate [periplasm] + Succinate [cytosol] ⇌ Citrate [cytosol] + Succinate [periplasm] | several | - | - | -
succinate transport via proton symport (2 H), periplasmatic | 2 proton [periplasm] + Succinate [periplasm] → 2 proton [cytosol] + Succinate [cytosol] | several | - | - | -
succinate transport via proton symport, periplasmatic | proton [periplasm] + Succinate [periplasm] ⇌ proton [cytosol] + Succinate [cytosol] | several | - | - | -
Succintate transport via proton symport (3 H), periplasmatic | 3 proton [periplasm] + Succinate [periplasm] → 3 proton [cytosol] + Succinate [cytosol] | several | - | - | -
Succinate diffusion extracellular to periplasm | Succinate [extracellular space] ⇌ Succinate [periplasm] | several | - | - | -
Carboxycelecoxib Glucuronide diffusion extracellular to periplasm | Carboxycelecoxib Glucuronide [extracellular space] ⇌ Carboxycelecoxib Glucuronide [periplasm] | several | - | - | -
Glucuronate transport in via proton symport Carboxycelecoxib Glucuronide, periplasmatic | Carboxycelecoxib Glucuronide [periplasm] + proton [periplasm] → Carboxycelecoxib Glucuronide [cytosol] + proton [cytosol] | several | - | - | -
beta-glucuronidase reaction product export Carboxycelecoxib, periplasmatic | Carboxycelecoxib [cytosol] → Carboxycelecoxib [periplasm] | several | - | - | -
Carboxycelecoxib diffusion extracellular to periplasm | Carboxycelecoxib [extracellular space] ⇌ Carboxycelecoxib [periplasm] | several | - | - | -
Celecoxib Glucuronide diffusion extracellular to periplasm | Celecoxib Glucuronide [extracellular space] ⇌ Celecoxib Glucuronide [periplasm] | several | - | - | -
Glucuronate transport in via proton symport Celecoxib Glucuronide, periplasmatic | Celecoxib Glucuronide [periplasm] + proton [periplasm] → Celecoxib Glucuronide [cytosol] + proton [cytosol] | several | - | - | -
beta-glucuronidase reaction product export Celecoxib, periplasmatic | Celecoxib [cytosol] → Celecoxib [periplasm] | several | - | - | -
Celecoxib diffusion extracellular to periplasm | Celecoxib [extracellular space] ⇌ Celecoxib [periplasm] | several | - | - | -
beta-glucuronidase reaction product export Clopidogrel Carboxylic Acid, periplasmatic | Clopidogrel Carboxylic Acid [cytosol] → Clopidogrel Carboxylic Acid [periplasm] | several | - | - | -
Clopidogrel Carboxylic Acid diffusion extracellular to periplasm | Clopidogrel Carboxylic Acid [extracellular space] ⇌ Clopidogrel Carboxylic Acid [periplasm] | several | - | - | -
Clopidogrel Acyl-Beta-D-Glucuronide diffusion extracellular to periplasm | Clopidogrel Acyl-Beta-D-Glucuronide [extracellular space] ⇌ Clopidogrel Acyl-Beta-D-Glucuronide [periplasm] | several | - | - | -
Glucuronate transport in via proton symport Clopidogrel Acyl-Beta-D-Glucuronide, periplasmatic | Clopidogrel Acyl-Beta-D-Glucuronide [periplasm] + proton [periplasm] → Clopidogrel Acyl-Beta-D-Glucuronide [cytosol] + proton [cytosol] | several | - | - | -
Chloride diffusion extracellular to periplasm | Chloride [extracellular space] ⇌ Chloride [periplasm] | several | - | - | -
Major Facilitator(MFS) TCDB:2.A.1.14.6, periplasmatic | Chloride [periplasm] ⇌ Chloride [cytosol] | several | - | - | -
carbon dioxide diffusion extracellular to periplasm | Carbon dioxide [extracellular space] ⇌ Carbon dioxide [periplasm] | several | - | - | -
CO2 Transporter via Diffusion, periplasmatic | Carbon dioxide [periplasm] ⇌ Carbon dioxide [cytosol] | several | - | - | -
Co2+ diffusion extracellular to periplasm | Co2+ [extracellular space] ⇌ Co2+ [periplasm] | several | - | - | -
cobalt transport in/out via permease (no H+), periplasmatic | Co2+ [cytosol] ⇌ Co2+ [periplasm] | several | - | - | -
L-Carnitine diffusion extracellular to periplasm | L-Carnitine [extracellular space] ⇌ L-Carnitine [periplasm] | several | - | - | -
Carnitine/butyrobetaine antiporter, periplasmatic | L-Carnitine [periplasm] + gamma-butyrobetaine [cytosol] ⇌ L-Carnitine [cytosol] + gamma-butyrobetaine [periplasm] | several | - | - | -
gamma-butyrobetaine diffusion extracellular to periplasm | gamma-butyrobetaine [extracellular space] ⇌ gamma-butyrobetaine [periplasm] | several | - | - | -
beta-glucuronidase reaction product export cerivastatin-M1, periplasmatic | cerivastatin-M1 [cytosol] → cerivastatin-M1 [periplasm] | several | - | - | -
cerivastatin-M1 diffusion extracellular to periplasm | cerivastatin-M1 [extracellular space] ⇌ cerivastatin-M1 [periplasm] | several | - | - | -
beta-glucuronidase reaction product export cerivastatin-M23, periplasmatic | cerivastatin-M23 [cytosol] → cerivastatin-M23 [periplasm] | several | - | - | -
cerivastatin-M23 diffusion extracellular to periplasm | cerivastatin-M23 [extracellular space] ⇌ cerivastatin-M23 [periplasm] | several | - | - | -
crotonobetaine diffusion extracellular to periplasm | crotonobetaine [extracellular space] ⇌ crotonobetaine [periplasm] | several | - | - | -
Crotonobetaine transport, periplasmatic | crotonobetaine [cytosol] → crotonobetaine [periplasm] | several | - | - | -
Cu2+ diffusion extracellular to periplasm | Cu2+ [extracellular space] ⇌ Cu2+ [periplasm] | several | - | - | -
Copper transport via ABC system, periplasmatic | ATP [cytosol] + Cu2+ [periplasm] + Water [cytosol] → ADP [cytosol] + Cu2+ [cytosol] + proton [cytosol] + hydrogenphosphate [cytosol] | several | - | - | -
Copper export via ATPase, periplasmatic | ATP [cytosol] + Cu2+ [cytosol] + Water [cytosol] → ADP [cytosol] + Cu2+ [periplasm] + proton [cytosol] + hydrogenphosphate [cytosol] | several | - | - | -
cerivastatin-M1-glucuronide diffusion extracellular to periplasm | cerivastatin-M1-glucuronide [extracellular space] ⇌ cerivastatin-M1-glucuronide [periplasm] | several | - | - | -
Glucuronate transport in via proton symport cerivastatin-M1-glucuronide, periplasmatic | cerivastatin-M1-glucuronide [periplasm] + proton [periplasm] → cerivastatin-M1-glucuronide [cytosol] + proton [cytosol] | several | - | - | -
cerivastatin-M23-glucuronide diffusion extracellular to periplasm | cerivastatin-M23-glucuronide [extracellular space] ⇌ cerivastatin-M23-glucuronide [periplasm] | several | - | - | -
Glucuronate transport in via proton symport cerivastatin-M23-glucuronide, periplasmatic | cerivastatin-M23-glucuronide [periplasm] + proton [periplasm] → cerivastatin-M23-glucuronide [cytosol] + proton [cytosol] | several | - | - | -
L-cysteine diffusion extracellular to periplasm | L-cysteine [extracellular space] ⇌ L-cysteine [periplasm] | several | - | - | -
L-cysteine reversible transport via proton symport, periplasmatic | L-cysteine [periplasm] + proton [periplasm] ⇌ L-cysteine [cytosol] + proton [cytosol] | several | - | - | -
Cytidine diffusion extracellular to periplasm | Cytidine [extracellular space] ⇌ Cytidine [periplasm] | several | - | - | -
cytidine transport in via proton symport, periplasmatic | Cytidine [periplasm] + proton [periplasm] → Cytidine [cytosol] + proton [cytosol] | several | - | - | -
Cytidine Transport in via Sodium Symport, periplasmatic | Cytidine [periplasm] + Sodium [periplasm] → Cytidine [cytosol] + Sodium [cytosol] | several | - | - | -
Deaminated Amiodarone Glucuronide (M14) diffusion extracellular to periplasm | Deaminated Amiodarone Glucuronide (M14) [extracellular space] ⇌ Deaminated Amiodarone Glucuronide (M14) [periplasm] | several | - | - | -
Glucuronate transport in via proton symport Deaminated Amiodarone Glucuronide (M14), periplasmatic | Deaminated Amiodarone Glucuronide (M14) [periplasm] + proton [periplasm] → Deaminated Amiodarone Glucuronide (M14) [cytosol] + proton [cytosol] | several | - | - | -
beta-glucuronidase reaction product export Deaminated Amiodarone (M5), periplasmatic | Deaminated Amiodarone (M5) [cytosol] → Deaminated Amiodarone (M5) [periplasm] | several | - | - | -
Deaminated Amiodarone (M5) diffusion extracellular to periplasm | Deaminated Amiodarone (M5) [extracellular space] ⇌ Deaminated Amiodarone (M5) [periplasm] | several | - | - | -
2-deoxyadenosine diffusion extracellular to periplasm | 2-deoxyadenosine [extracellular space] ⇌ 2-deoxyadenosine [periplasm] | several | - | - | -
deoxyadenosine transport in via proton symport reversible, periplasmatic | 2-deoxyadenosine [periplasm] + proton [periplasm] ⇌ 2-deoxyadenosine [cytosol] + proton [cytosol] | several | - | - | -
Diclofenac Acyl Glucuronide diffusion extracellular to periplasm | Diclofenac Acyl Glucuronide [extracellular space] ⇌ Diclofenac Acyl Glucuronide [periplasm] | several | - | - | -
Glucuronate transport in via proton symport Diclofenac Acyl Glucuronide, periplasmatic | Diclofenac Acyl Glucuronide [periplasm] + proton [periplasm] → Diclofenac Acyl Glucuronide [cytosol] + proton [cytosol] | several | - | - | -
beta-glucuronidase reaction product export Diclofenac, periplasmatic | Diclofenac [cytosol] → Diclofenac [periplasm] | several | - | - | -
Diclofenac diffusion extracellular to periplasm | Diclofenac [extracellular space] ⇌ Diclofenac [periplasm] | several | - | - | -
Deoxycytidine diffusion extracellular to periplasm | Deoxycytidine [extracellular space] ⇌ Deoxycytidine [periplasm] | several | - | - | -
deoxycytidine transport in via proton symport reversible, periplasmatic | Deoxycytidine [periplasm] + proton [periplasm] ⇌ Deoxycytidine [cytosol] + proton [cytosol] | several | - | - | -
Di-N-Desethylamiodarone Glucuronide Conjugate (DDEA_Glc)  diffusion extracellular to periplasm | Di-N-Desethylamiodarone Glucuronide Conjugate (DDEA_Glc) [extracellular space] ⇌ Di-N-Desethylamiodarone Glucuronide Conjugate (DDEA_Glc) [periplasm] | several | - | - | -
Glucuronate transport in via proton symport Di-N-Desethylamiodarone Glucuronide Conjugate (DDEA_Glc), periplasmatic | Di-N-Desethylamiodarone Glucuronide Conjugate (DDEA_Glc) [periplasm] + proton [periplasm] → Di-N-Desethylamiodarone Glucuronide Conjugate (DDEA_Glc) [cytosol] + proton [cytosol] | several | - | - | -
beta-glucuronidase reaction product export Di-N-Desethylamiodarone (DDEA), periplasmatic | Di-N-Desethylamiodarone (DDEA) [cytosol] → Di-N-Desethylamiodarone (DDEA) [periplasm] | several | - | - | -
Di-N-Desethylamiodarone (DDEA)  diffusion extracellular to periplasm | Di-N-Desethylamiodarone (DDEA) [extracellular space] ⇌ Di-N-Desethylamiodarone (DDEA) [periplasm] | several | - | - | -
Desmethylastemozole Glucuronide diffusion extracellular to periplasm | Desmethylastemozole Glucuronide [extracellular space] ⇌ Desmethylastemozole Glucuronide [periplasm] | several | - | - | -
Glucuronate transport in via proton symport Desmethylastemozole Glucuronide, periplasmatic | Desmethylastemozole Glucuronide [periplasm] + proton [periplasm] → Desmethylastemozole Glucuronide [cytosol] + proton [cytosol] | several | - | - | -
beta-glucuronidase reaction product export Desmethylastemizole, periplasmatic | Desmethylastemizole [cytosol] → Desmethylastemizole [periplasm] | several | - | - | -
Desmethylastemizole diffusion extracellular to periplasm | Desmethylastemizole [extracellular space] ⇌ Desmethylastemizole [periplasm] | several | - | - | -
Gemcitabine diffusion extracellular to periplasm | Gemcitabine [extracellular space] ⇌ Gemcitabine [periplasm] | several | - | - | -
Cytidine Deaminase (Gemcitabine), periplasmatic | Gemcitabine + Water + proton → 2,2-Difluorodeoxyuridine + Ammonium | periplasm | - | - | -
2,2-Difluorodeoxyuridine diffusion extracellular to periplasm | 2,2-Difluorodeoxyuridine [extracellular space] ⇌ 2,2-Difluorodeoxyuridine [periplasm] | several | - | - | -
Deoxyguanosine diffusion extracellular to periplasm | Deoxyguanosine [extracellular space] ⇌ Deoxyguanosine [periplasm] | several | - | - | -
deoxyguanosine transport in via proton symport, periplasmatic | Deoxyguanosine [periplasm] + proton [periplasm] → Deoxyguanosine [cytosol] + proton [cytosol] | several | - | - | -
5,6-Dihydro-5-fluorouracil diffusion extracellular to periplasm | 5,6-Dihydro-5-fluorouracil [extracellular space] ⇌ 5,6-Dihydro-5-fluorouracil [periplasm] | several | - | - | -
5,6-Dihydro 5-Fluoro Uracil Transport via Faciliated Diffusion, periplasmatic | 5,6-Dihydro-5-fluorouracil [periplasm] ⇌ 5,6-Dihydro-5-fluorouracil [cytosol] | several | - | - | -
Digoxin 16-Glucuronide diffusion extracellular to periplasm | Digoxin 16-Glucuronide [extracellular space] ⇌ Digoxin 16-Glucuronide [periplasm] | several | - | - | -
Glucuronate transport in via proton symport Digoxin 16-Glucuronide, periplasmatic | Digoxin 16-Glucuronide [periplasm] + proton [periplasm] → Digoxin 16-Glucuronide [cytosol] + proton [cytosol] | several | - | - | -
beta-glucuronidase reaction product export Digoxin, periplasmatic | Digoxin [cytosol] → Digoxin [periplasm] | several | - | - | -
Digoxin diffusion extracellular to periplasm | Digoxin [extracellular space] ⇌ Digoxin [periplasm] | several | - | - | -
Deoxyinosine diffusion extracellular to periplasm | Deoxyinosine [extracellular space] ⇌ Deoxyinosine [periplasm] | several | - | - | -
deoxyinosine transport in via proton symport, periplasmatic | Deoxyinosine [periplasm] + proton [periplasm] → Deoxyinosine [cytosol] + proton [cytosol] | several | - | - | -
Deleobuvir Glucuronide diffusion extracellular to periplasm | Deleobuvir Glucuronide [extracellular space] ⇌ Deleobuvir Glucuronide [periplasm] | several | - | - | -
Glucuronate transport in via proton symport Deleobuvir Glucuronide, periplasmatic | Deleobuvir Glucuronide [periplasm] + proton [periplasm] → Deleobuvir Glucuronide [cytosol] + proton [cytosol] | several | - | - | -
beta-glucuronidase reaction product export Deleobuvir, periplasmatic | Deleobuvir [cytosol] → Deleobuvir [periplasm] | several | - | - | -
Deleobuvir diffusion extracellular to periplasm | Deleobuvir [extracellular space] ⇌ Deleobuvir [periplasm] | several | - | - | -
Dimethyl sulfoxide diffusion extracellular to periplasm | Dimethyl sulfoxide [extracellular space] ⇌ Dimethyl sulfoxide [periplasm] | several | - | - | -
Dimethyl sulfide diffusion extracellular to periplasm | Dimethyl sulfide [extracellular space] ⇌ Dimethyl sulfide [periplasm] | several | - | - | -
beta-glucuronidase reaction product export 5-O-Desmethyl Donepezil, periplasmatic | 5-O-Desmethyl Donepezil [cytosol] → 5-O-Desmethyl Donepezil [periplasm] | several | - | - | -
5-O-Desmethyl Donepezil diffusion extracellular to periplasm | 5-O-Desmethyl Donepezil [extracellular space] ⇌ 5-O-Desmethyl Donepezil [periplasm] | several | - | - | -
beta-glucuronidase reaction product export 6-O-Desmethyldonepezil, periplasmatic | 6-O-Desmethyldonepezil [cytosol] → 6-O-Desmethyldonepezil [periplasm] | several | - | - | -
6-O-Desmethyldonepezil diffusion extracellular to periplasm | 6-O-Desmethyldonepezil [extracellular space] ⇌ 6-O-Desmethyldonepezil [periplasm] | several | - | - | -
Donepezil Metabolite M11 diffusion extracellular to periplasm | Donepezil Metabolite M11 [extracellular space] ⇌ Donepezil Metabolite M11 [periplasm] | several | - | - | -
Glucuronate transport in via proton symport Donepezil Metabolite M11, periplasmatic | Donepezil Metabolite M11 [periplasm] + proton [periplasm] → Donepezil Metabolite M11 [cytosol] + proton [cytosol] | several | - | - | -
Donepezil Metabolite M12 diffusion extracellular to periplasm | Donepezil Metabolite M12 [extracellular space] ⇌ Donepezil Metabolite M12 [periplasm] | several | - | - | -
Glucuronate transport in via proton symport Donepezil Metabolite M12, periplasmatic | Donepezil Metabolite M12 [periplasm] + proton [periplasm] → Donepezil Metabolite M12 [cytosol] + proton [cytosol] | several | - | - | -
Donepezil Metabolite M13 diffusion extracellular to periplasm | Donepezil Metabolite M13 [extracellular space] ⇌ Donepezil Metabolite M13 [periplasm] | several | - | - | -
Glucuronate transport in via proton symport Donepezil Metabolite M13, periplasmatic | Donepezil Metabolite M13 [periplasm] + proton [periplasm] → Donepezil Metabolite M13 [cytosol] + proton [cytosol] | several | - | - | -
Donepezil Metabolite M14 diffusion extracellular to periplasm | Donepezil Metabolite M14 [extracellular space] ⇌ Donepezil Metabolite M14 [periplasm] | several | - | - | -
Glucuronate transport in via proton symport Donepezil Metabolite M14, periplasmatic | Donepezil Metabolite M14 [periplasm] + proton [periplasm] → Donepezil Metabolite M14 [cytosol] + proton [cytosol] | several | - | - | -
beta-glucuronidase reaction product export Donepezil Metabolite M9, periplasmatic | Donepezil Metabolite M9 [cytosol] → Donepezil Metabolite M9 [periplasm] | several | - | - | -
Donepezil Metabolite M9 diffusion extracellular to periplasm | Donepezil Metabolite M9 [extracellular space] ⇌ Donepezil Metabolite M9 [periplasm] | several | - | - | -
Etravarine Dihydroxylated Glucuronide diffusion extracellular to periplasm | Etravarine Dihydroxylated Glucuronide [extracellular space] ⇌ Etravarine Dihydroxylated Glucuronide [periplasm] | several | - | - | -
Glucuronate transport in via proton symport Etravarine Dihydroxylated Glucuronide, periplasmatic | Etravarine Dihydroxylated Glucuronide [periplasm] + proton [periplasm] → Etravarine Dihydroxylated Glucuronide [cytosol] + proton [cytosol] | several | - | - | -
beta-glucuronidase reaction product export Etravarine Dihydroxylated (M4  M5  M6), periplasmatic | Etravarine Dihydroxylated (M4, M5, M6) [cytosol] → Etravarine Dihydroxylated (M4, M5, M6) [periplasm] | several | - | - | -
Etravarine Dihydroxylated (M4, M5, M6) diffusion extracellular to periplasm | Etravarine Dihydroxylated (M4, M5, M6) [extracellular space] ⇌ Etravarine Dihydroxylated (M4, M5, M6) [periplasm] | several | - | - | -
Dihydroxyvoriconazole Glucuronide diffusion extracellular to periplasm | Dihydroxyvoriconazole Glucuronide [extracellular space] ⇌ Dihydroxyvoriconazole Glucuronide [periplasm] | several | - | - | -
Glucuronate transport in via proton symport Dihydroxyvoriconazole Glucuronide, periplasmatic | Dihydroxyvoriconazole Glucuronide [periplasm] + proton [periplasm] → Dihydroxyvoriconazole Glucuronide [cytosol] + proton [cytosol] | several | - | - | -
beta-glucuronidase reaction product export Dihydroxyvoriconazole, periplasmatic | Dihydroxyvoriconazole [cytosol] → Dihydroxyvoriconazole [periplasm] | several | - | - | -
Dihydroxyvoriconazole diffusion extracellular to periplasm | Dihydroxyvoriconazole [extracellular space] ⇌ Dihydroxyvoriconazole [periplasm] | several | - | - | -